# Cardiolipin Biosynthesis CL(14:0/16:1(11Z)/16:1(11Z)/26:1(9Z)) (SMP0008218, PW009076)

Organism: Saccharomyces cerevisiae
Category: Metabolite Pathway / Metabolic

## Description
The biosynthesis of cardiolipin (CL) begins in the endoplasmic reticulum. Glycerone phosphate interacts with an NADPH resulting in the release of NADP and glycerol 3-phosphate. Glycerol 3-phosphate reacts with glycerol-3-phosphate O-acyltransferase resulting in the release of 1-acyl-sn-glycerol 3-phosphate (lysophosphatidic acid or LysoPA). The resulting compound reacts with an acyl-CoA via lysophosphatidate acyltransferase, resulting in the release of a phosphatidic acid (PA or 1,2-diacyl-sn-glycerol 3-phosphate). Phosphatidic acid is transported to the mitochondrial outer membrane. Once in, it gets transported into the mitochondrial inner membrane. The phosphatidic acid reacts with cytidine triphosphate through a phosphatidate cytidyltransferase resulting in the release of a CDP-diacylglycerol (CDP-DG). The resulting compound reacts with a glycerol 3-phosphate through a CDP-diacylglycerol-glycerol-3-phosphate 3-phosphatidyltransferase resulting in the release of cytidine monophosphate and phosphatidylglycerophosphate (PGP). PGP reacts with phosphatidylglycerophosphatase GEP4 resulting in the release of phosphatidylglycerol (PG). PG reacts with a CDP-DG through a cardiolipin synthase resulting in the release of CL and cytidine monophosphate. Cardiolipin remodelling begins with the removal of an acyl chain to form 1-monolysocardiolipin (1-MLCL) via the lipase Cld1p. This is followed by the enzyme Taz1p transferring an acyl chain from a phospholipid (e.g. phosphatidylcholine) to reform cardiolipin.

## Proteins
Glycerol-3-phosphate O-acyltransferase 2 (GPT2, P36148); Glycerol-3-phosphate O-acyltransferase 1 (SCT1, P32784); acyl-CoA:lyso-phospholipid acyltransferase (ALE1, Q08548); Probable 1-acyl-sn-glycerol-3-phosphate acyltransferase (SLC1, P33333); Lipase 4 (TGL4, P36165); Lysophosphatidic acid:oleoyl-CoA acyltransferase 1 (LOA1, Q06508); Lipase 5 (TGL5, Q12043); CDP-diacylglycerol--glycerol-3-phosphate 3-phosphatidyltransferase (PGS1, P25578); Phosphatidate cytidylyltransferase, mitochondrial (TAM41, P53230); Phosphatidylglycerophosphatase GEP4, mitochondrial (GEP4, P38812); Protein UPS1, mitochondrial (UPS1, Q05776); Mitochondrial distribution and morphology protein 34 (MDM34, P53083); Phosphatidate cytidylyltransferase (CDS1, P38221); Mitochondrial distribution and morphology protein 35 (MDM35, O60200); Maintenance of mitochondrial morphology protein 1 (MMM1, P41800); Mitochondrial distribution and morphology protein 10 (MDM10, P18409); Mitochondrial distribution and morphology protein 12 (MDM12, Q92328); Cardiolipin synthase (CMP-forming) (CRD1, Q07560); lipase Cldp1 (CENPK1137D_3078, N1P9W4); transacylase Taz1p (CENPK1137D_1833, N1NWI7)

## Metabolites
(2E)-Hexadecenoyl-CoA; 1-MLCL(0:0/16:0/16:0/16:0); 1-palmitoylglycerol 3-phosphate; 2-MLCL(16:0/16:0/16:0/0:0); CDP-DG(14:0/16:1(11Z)); CDP-DG(16:1(11Z)/26:1(9Z)); CL(14:0/16:1(11Z)/16:1(11Z)/26:1(9Z)); Coenzyme A; Cytidine monophosphate; Cytidine triphosphate; Glycerol 3-phosphate; Glycerone phosphate; Hydrogen Ion; NADP; NADPH; PA(14:0/16:1(11Z)); PG(14:0/16:1(11Z)); PGP(14:0/16:1(11Z)); Palmityl-CoA; Phosphate; Pyrophosphate; Water

## Reactions and transport
1. Hydrogen Ion + Glycerone phosphate + NADPH => NADP + Glycerol 3-phosphate
2. (2E)-Hexadecenoyl-CoA + Glycerol 3-phosphate => Coenzyme A + 1-palmitoylglycerol 3-phosphate; catalysed by Glycerol-3-phosphate O-acyltransferase (GPT2, SCT1)
3. Palmityl-CoA + 1-palmitoylglycerol 3-phosphate => Coenzyme A + PA(14:0/16:1(11Z)); catalysed by oleoyl-CoA: lysophosphatidate acyltransferase (LOA1, ALE1, TGL4, SLC1, TGL5)
4. Transport: PA(14:0/16:1(11Z)) [Mitochondrial Outer Membrane] => PA(14:0/16:1(11Z)) [Inner Membrane]; transporter: Ups1/Mdm35p heterodimer (UPS1, MDM35)
5. Transport: PA(14:0/16:1(11Z)) [Endoplasmic Reticulum] => PA(14:0/16:1(11Z)) [Mitochondrial Outer Membrane]; transporter: ERMES COMPLEX (MMM1, MDM12, MDM10, MDM34)
6. PA(14:0/16:1(11Z)) + Cytidine triphosphate + Hydrogen Ion => CDP-DG(14:0/16:1(11Z)) + Pyrophosphate; catalysed by Phosphatidate cytidylyltransferase (CDS1, TAM41); EC 2.7.7.41
7. CDP-DG(14:0/16:1(11Z)) + Glycerol 3-phosphate => Cytidine monophosphate + Hydrogen Ion + PGP(14:0/16:1(11Z)); catalysed by CDP-diacylglycerol--glycerol-3-phosphate 3-phosphatidyltransferase (PGS1); EC 2.7.8.5
8. Water + PGP(14:0/16:1(11Z)) => PG(14:0/16:1(11Z)) + Phosphate; catalysed by Phosphatidylglycerophosphatase GEP4, mitochondrial (GEP4); EC 3.1.3.27
9. CDP-DG(16:1(11Z)/26:1(9Z)) + PG(14:0/16:1(11Z)) => Cytidine monophosphate + CL(14:0/16:1(11Z)/16:1(11Z)/26:1(9Z)) + Hydrogen Ion; catalysed by Cardiolipin synthase (CMP-forming) (CRD1); EC 2.7.8.41
10. CL(14:0/16:1(11Z)/16:1(11Z)/26:1(9Z)) => CL(14:0/16:1(11Z)/16:1(11Z)/26:1(9Z)) (the change is not specified)
11. CL(14:0/16:1(11Z)/16:1(11Z)/26:1(9Z)) => 1-MLCL(0:0/16:0/16:0/16:0); catalysed by lipase Cldp1 (CENPK1137D_3078)
12. 1-MLCL(0:0/16:0/16:0/16:0) => 2-MLCL(16:0/16:0/16:0/0:0)
13. 2-MLCL(16:0/16:0/16:0/0:0) => 2-MLCL(16:0/16:0/16:0/0:0) (the change is not specified)
14. 2-MLCL(16:0/16:0/16:0/0:0) => CL(14:0/16:1(11Z)/16:1(11Z)/26:1(9Z)); catalysed by transacylase Taz1p (CENPK1137D_1833)

## References
PMID 8196651, PMID 7961476, PMID 15210723, PMID 7476212, PMID 8789261, PMID 9169874, PMID 11544256, PMID 8196765, PMID 24374639, PMID 7608137, PMID 1332308, PMID 8972579, PMID 8203164